One subsystem of Oscillatoria-nigro-viridis (paromita98/RECONSTRUCTION-OF-GENOME-SCALE-METABOLIC-MODEL), a genome-scale metabolic model of an organism or community that the file does not name: 10 reactions and 6 genes.

1. glutamate racemase, EC 5.1.1.3
   L-Glutamate <-> D-Glutamate  (cytosol)
   Genes: NC_019729_1_2825040_2825834

2. UDP-N-acetylmuramoyl-L-alanine:D-glutamate ligase(ADP-forming), EC 6.3.2.9
   ATP + D-Glutamate + UDP-N-acetylmuramoyl-L-alanine -> Phosphate + H+ + ADP + UDP-N-acetylmuramoyl-L-alanyl-D-glutamate  (cytosol)
   Genes: NC_019729_1_4078062_4079351

3. UDP-N-acetylmuramoyl-L-alanyl-D-glutamate:L-lysine gamma-ligase (ADP-forming), EC 6.3.2.7
   ATP + L-Lysine + UDP-N-acetylmuramoyl-L-alanyl-D-glutamate -> Phosphate + H+ + ADP + UDP-N-acetylmuramoyl-L-alanyl-D-glutamyl-L-lysine  (cytosol)

4. UDP-N-acetylmuramoyl-L-alanyl-D-glutamyl-L-lysine:alanyl-D-alanine ligase (ADP-forming), EC 6.3.2.10
   ATP + Ala-Ala + UDP-N-acetylmuramoyl-L-alanyl-D-glutamyl-L-lysine -> Phosphate + H+ + ADP + UDP-N-acetylmuramoyl-L-alanyl-D-glutamyl-L-lysyl-D-alanyl-D-alanine  (cytosol)

5. Phosphoenolpyruvate:UDP-N-acetyl-D-glucosamine 1-carboxyvinyl-transferase, EC 2.5.1.7
   Phosphoenolpyruvate + UDP-N-acetylglucosamine -> Phosphate + UDP-N-acetylglucosamine enolpyruvate  (cytosol)
   Genes: NC_019729_1_137125_138405

6. UDP-N-acetylmuramate:NADP+ oxidoreductase, EC 1.3.1.98, 1.1.1.158
   H+ + NADH + UDP-N-acetylglucosamine enolpyruvate -> NAD + UDP-MurNAc  (cytosol)
   Genes: NC_019729_1_5848192_5847350

7. UDP-N-acetylmuramate:L-alanine ligase (ADP-forming), EC 6.3.2.8
   ATP + L-Alanine + UDP-MurNAc -> Phosphate + H+ + ADP + UDP-N-acetylmuramoyl-L-alanine  (cytosol)
   Genes: NC_019729_1_5849974_5848493

8. UDP-N-acetylmuramate:NADP+ oxidoreductase, EC 1.3.1.98, 1.1.1.158
   H+ + NADPH + UDP-N-acetylglucosamine enolpyruvate -> NADP + UDP-MurNAc  (cytosol)
   Genes: NC_019729_1_5848192_5847350

9. D-AlanineD-Alanine ligase (ADP-forming), EC 6.3.2.4
   ATP + 2 D-Alanine -> Phosphate + H+ + ADP + Ala-Ala  (cytosol)
   Genes: NC_019729_1_1644160_1645224

10. UDP-N-acetylmuramoyl-L-alanyl-D-glutamyl-meso-2,6-diaminoheptanedioate:D-alanyl-D-alanine ligase(ADP-forming), EC 6.3.2.10
   ATP + Ala-Ala + UDP-N-acetylmuramoyl-L-alanyl-D-gamma-glutamyl-meso-2-6-diaminopimelate -> Phosphate + H+ + ADP + UDP-N-acetylmuramoyl-L-alanyl-D-glutamyl-6-carboxy-L-lysyl-D-alanyl- D-alanine  (cytosol)

Genes: NC_019729_1_2825040_2825834, NC_019729_1_137125_138405, NC_019729_1_1644160_1645224, NC_019729_1_4078062_4079351, NC_019729_1_5848192_5847350, NC_019729_1_5849974_5848493

Subsystem: UDP-N-acetylmuramoyl-pentapeptide biosynthesis II (lysine-containing)